AAA028A23Balanced (celawson87/reverseEcology): genome-scale metabolic model of an organism or community that the file does not name
File AAA028A23Balanced.xml in the GitHub repository celawson87/reverseEcology.

The model has 429 reactions, 560 metabolites and 247 genes. Metabolites by compartment: cytoplasm 541, extracellular 19.

Subsystems (reactions, genes):
- mycolic acid synthesis|Fatty Acid Biosynthesis FASII: 26, 1
- Glycerolipid and Glycerophospholipid Metabolism in Bacteria: 26, 3
- Recycling of Peptidoglycan Amino Acids|Protein degradation: 18, 3
- Phosphate metabolism|Glycerolipid and Glycerophospholipid Metabolism in Bacteria: 16, 1
- Isoleucine degradation|Acetyl-CoA fermentation to Butyrate|Valine degradation|n-Phenylalkanoic acid degradation|Polyhydroxybutyrate metabolism: 10, 1
- Teichoic and lipoteichoic acids biosynthesis|Methicillin resistance in Staphylococci|Teichuronic acid biosynthesis: 10, 1
- Anaerobic benzoate metabolism|Isoleucine degradation|Acetyl-CoA fermentation to Butyrate|Polyhydroxybutyrate metabolism|Fatty acid degradation regulons|Butanol Biosynthesis|Carbonate Biomineralization|n-Phenylalkanoic acid degradation|Valine degradation: 9, 2
- Purine conversions|pyrimidine conversions: 9, 1
- Isobutyryl-CoA to Propionyl-CoA Module|Isoleucine degradation|Branched chain amino acid degradation regulons: 8, 1
- Xanthosine utilization (xap region): 7, 1
- polyprenyl synthesis|Nonmevalonate Branch of Isoprenoid Biosynthesis|Isoprenoid Biosynthesis: 6, 3
- Methylglyoxal Metabolism|Glycerolipid and Glycerophospholipid Metabolism in Bacteria|Entner-Doudoroff Pathway|Pyruvate metabolism II: acetyl-CoA, acetogenesis from pyruvate: 6, 3
- Coenzyme A Biosynthesis: 6, 5
- Coenzyme A Biosynthesis|Branched-Chain Amino Acid Biosynthesis: 6, 1
- TCA Cycle: 5, 3
- Proline, 4-hydroxyproline uptake and utilization: 5, 4
- Purine conversions: 5, 4
- Common Pathway For Synthesis of Aromatic Compounds (DAHP synthase to chorismate)|Chorismate Synthesis: 4, 4
- Methionine Biosynthesis: 4, 2
- Succinate dehydrogenase: 4, 4
- Respiratory Complex I: 4, 17
- Auxin biosynthesis|Tryptophan synthesis: 4, 3
- Menaquinone and Phylloquinone Biosynthesis: 4, 3
- pyrimidine conversions: 4, 3
- Fermentations: Lactate|Lactate utilization|Respiratory dehydrogenases 1|Fermentations: Mixed acid: 4, 1
- De Novo Pyrimidine Synthesis|YgfZ: 4, 3
- Reactions with no subsystem: 4, 2
- Isobutyryl-CoA to Propionyl-CoA Module|Isoleucine degradation|Acetone Butanol Ethanol Synthesis|Acetyl-CoA fermentation to Butyrate|Valine degradation: 3, 1
- ABC transporter branched-chain amino acid (TC 3.A.1.4.1): 3, 7
- D-ribose utilization: 3, 1
- YgfZ|TCA Cycle|Succinate dehydrogenase|Serine-glyoxylate cycle: 3, 2
- Auxin biosynthesis|Aromatic amino acid degradation: 3, 1
- Threonine and Homoserine Biosynthesis|Methionine Biosynthesis: 3, 2
- Proteorhodopsin|Carotenoids: 3, 1
- Glycolysis and Gluconeogenesis, including Archaeal enzymes|Formaldehyde assimilation: Ribulose monophosphate pathway|Glycolysis and Gluconeogenesis|Sucrose Metabolism: 3, 1
- Glycerol and Glycerol-3-phosphate Uptake and Utilization: 3, 1
- Alanine biosynthesis|Leucine Biosynthesis|Isoleucine degradation|Aminotransferases:Aromatic Pathway and More, A work in progress|Pyruvate Alanine Serine Interconversions|Dehydrogenase complexes|Branched-Chain Amino Acid Biosynthesis|Leucine Degradation and HMG-CoA Metabolism|Methionine Salvage|Branched chain amino acid degradation regulons|Valine degradation: 3, 1
- Folate Biosynthesis|Folate Biosynthesis (Phoenix Copy): 3, 1
- Histidine Degradation: 3, 3
- Peptidoglycan Biosynthesis|Photorespiration (oxidative C2 cycle)|Glutamine synthetases|Peptidoglycan Biosynthesis 2|Glutamine, Glutamate, Aspartate and Asparagine Biosynthesis|Ammonia assimilation: 3, 1
- Lysine Biosynthesis DAP Pathway: 3, 3
- Peptidoglycan Biosynthesis|UDP-N-acetylmuramate from Fructose-6-phosphate Biosynthesis|Peptidoglycan Biosynthesis 2: 3, 3
- Methylcitrate cycle|Propionate-CoA to Succinate Module: 3, 3
- Protein Acetylation and Deacetylation in Bacteria|Methylcitrate cycle|Ketoisovalerate oxidoreductase|Pyruvate metabolism II: acetyl-CoA, acetogenesis from pyruvate: 3, 1
- MLST|Purine conversions: 3, 1
- Purine Utilization|Hydantoin metabolism: 3, 1
- Arginine Biosynthesis extended|Arginine Biosynthesis: 2, 2
- Proline, 4-hydroxyproline uptake and utilization|Arginine and Ornithine Degradation: 2, 1
- Calvin-Benson cycle|Pentose phosphate pathway: 2, 1
- Purine conversions|Menaquinone Biosynthesis via Futalosine: 2, 1
- NAD and NADP cofactor biosynthesis global: 2, 1
- Glycine and Serine Utilization|Glycine cleavage system|Photorespiration (oxidative C2 cycle): 2, 2
- De Novo Pyrimidine Synthesis: 2, 2
- Folate Biosynthesis|Folate Biosynthesis (Phoenix Copy)|pyrimidine conversions: 2, 1
- Hexitol degradation|Calvin-Benson cycle|Formaldehyde assimilation: Ribulose monophosphate pathway|Glycolysis and Gluconeogenesis: 2, 1
- Glycolysis and Gluconeogenesis, including Archaeal enzymes|Hexitol degradation|N-Acetyl-Galactosamine and Galactosamine Utilization|Glycolysis and Gluconeogenesis|D-Tagatose and Galactitol Utilization: 2, 1
- Chorismate Synthesis|Phenylalanine and Tyrosine Branches from Chorismate: 2, 1
- YgfZ|Methionine Biosynthesis|5-FCL-like protein|Acetyl-CoA pathway of CO2 fixation|One-carbon metabolism by tetrahydropterines|Serine-glyoxylate cycle: 2, 1
- Branched-Chain Amino Acid Biosynthesis: 2, 2
- Threonine and Homoserine Biosynthesis: 2, 1
- Threonine and Homoserine Biosynthesis|Phenylalanine synthesis|Proline, 4-hydroxyproline uptake and utilization|Aminotransferases:Aromatic Pathway and More, A work in progress|Glutamine, Glutamate, Aspartate and Asparagine Biosynthesis: 2, 2
- Proline, 4-hydroxyproline uptake and utilization|Respiratory dehydrogenases 1: 2, 1
- Pyridoxin (Vitamin B6) Biosynthesis: 2, 1
- Terminal cytochrome C oxidases|Terminal cytochrome C oxidases copy: 2, 3
- Murein hydrolase regulation and cell death|tRNA modification Bacteria|pyrimidine conversions: 2, 1
- Deoxyribose and Deoxynucleoside Catabolism|D-ribose utilization: 2, 1
- Glycerolipid and Glycerophospholipid Metabolism in Bacteria|Glutaredoxins|Glycerol and Glycerol-3-phosphate Uptake and Utilization: 2, 1
- Fermentations: Lactate|Acetone Butanol Ethanol Synthesis|Glycerolipid and Glycerophospholipid Metabolism in Bacteria|Fermentations: Mixed acid: 2, 1
- De Novo Purine Biosynthesis|Purine conversions: 2, 1
- Pseudomonas quinolone signal PQS|Chorismate: Intermediate for synthesis of PAPA antibiotics, PABA, anthranilate, 3-hydroxyanthranilate and more.|Tryptophan synthesis: 2, 2
- Branched-Chain Amino Acid Biosynthesis|Acetoin, butanediol metabolism: 2, 3
- Experimental tye|Heme and Siroheme Biosynthesis: 2, 2
- Branched-Chain Amino Acid Biosynthesis|Leucine Biosynthesis: 2, 2
- Glycine and Serine Utilization|Serine Biosynthesis|Pyridoxin (Vitamin B6) Biosynthesis|Aminotransferases:Aromatic Pathway and More, A work in progress: 2, 1
- Deoxyribose and Deoxynucleoside Catabolism|Adenosyl nucleosidases|Purine conversions|pyrimidine conversions: 2, 1
- Lysine Biosynthesis DAP Pathway|Threonine and Homoserine Biosynthesis: 2, 2
- Isoleucine degradation|Valine degradation: 2, 1
- Terminal cytochrome C oxidases|Copper homeostasis|Terminal cytochrome C oxidases copy: 2, 1
- Peptide methionine sulfoxide reductase: 2, 2
- Threonine degradation|Glycine Biosynthesis: 1, 1
- Peptidoglycan Biosynthesis|UDP-N-acetylmuramate from Fructose-6-phosphate Biosynthesis|Sialic Acid Metabolism: 1, 1
- Dehydrogenase complexes|Protein degradation: 1, 3
- Choline and Betaine Uptake and Betaine Biosynthesis: 1, 2
- Acetyl-CoA fermentation to Butyrate|n-Phenylalkanoic acid degradation|Polyhydroxybutyrate metabolism: 1, 1
- Glyoxylate bypass: 1, 1
- Menaquinone and Phylloquinone Biosynthesis|Siderophore enterobactin biosynthesis and ferric enterbactin transport: 1, 1
- Dehydrogenase complexes|Glycolysis and Gluconeogenesis, including Archaeal enzymes|Glycolysis and Gluconeogenesis|Entner-Doudoroff Pathway|Serine-glyoxylate cycle: 1, 2
- Glycine and Serine Utilization|Serine Biosynthesis|Pyridoxin (Vitamin B6) Biosynthesis: 1, 1
- High affinity phosphate transporter and control of PHO regulon|P uptake (cyanobacteria)|Phosphate metabolism: 1, 4
- Quinolinic acid and its derivatives|YgfZ|Cobalt-zinc-cadmium resistance|NAD and NADP cofactor biosynthesis global|NAD regulation: 1, 1
- Peptidoglycan Biosynthesis|Type IV pilus|Peptidoglycan Biosynthesis 2: 1, 1
- Inositol catabolism|Isobutyryl-CoA to Propionyl-CoA Module|Branched chain amino acid degradation regulons|Valine degradation: 1, 1
- Glutamine, Glutamate, Aspartate and Asparagine Biosynthesis: 1, 1
- L-rhamnose utilization: 1, 1
- Hyperosmotic potassium uptake|Potassium homeostasis: 1, 1
- UDP-N-acetylmuramate from Fructose-6-phosphate Biosynthesis|Formaldehyde assimilation: Ribulose monophosphate pathway|Sialic Acid Metabolism: 1, 1
- Methylglyoxal Metabolism|Glutathione-regulated potassium-efflux system and associated functions|Cobalt-zinc-cadmium resistance|Glutathione: Non-redox reactions: 1, 1
- Alanine biosynthesis|Pyruvate Alanine Serine Interconversions: 1, 1
- Tryptophan synthesis: 1, 1
- Protein Acetylation and Deacetylation in Bacteria|Methylcitrate cycle|Propionate-CoA to Succinate Module: 1, 1
- Folate Biosynthesis|Folate Biosynthesis (Phoenix Copy)|Pentose phosphate pathway: 1, 1
- Stringent Response, (p)ppGpp metabolism: 1, 1
- Methionine Biosynthesis|Carbon monoxide induced hydrogenase: 1, 1
- Calvin-Benson cycle|2-phosphoglycolate salvage|Pentose phosphate pathway: 1, 1
- Common Pathway For Synthesis of Aromatic Compounds (DAHP synthase to chorismate)|Chorismate Synthesis|Quinate degradation: 1, 1
- Biogenesis of c-type cytochromes|YgfZ|TCA Cycle|Glyoxylate bypass|Homogentisate pathway of aromatic compound degradation|Glyoxylate Synthesis|Propionate-CoA to Succinate Module|Serine-glyoxylate cycle: 1, 1
- Pyruvate metabolism I: anaplerotic reactions, PEP: 1, 1
- Glutamine, Glutamate, Aspartate and Asparagine Biosynthesis|Ammonia assimilation: 1, 2
- Pyruvate metabolism I: anaplerotic reactions, PEP|Fermentations: Mixed acid|Serine-glyoxylate cycle: 1, 1
- Phenylalanine and Tyrosine Branches from Chorismate: 1, 1
- De Novo Pyrimidine Synthesis|pyrimidine conversions: 1, 1
- Dehydrogenase complexes|Lipoic acid metabolism|Leucine Degradation and HMG-CoA Metabolism|Isoleucine degradation|Branched chain amino acid degradation regulons|Valine degradation: 1, 1
- Proline Synthesis|YgfZ|Proline, 4-hydroxyproline uptake and utilization: 1, 1
- Folate Biosynthesis|Folate Biosynthesis (Phoenix Copy)|5-FCL-like protein|One-carbon metabolism by tetrahydropterines|Serine-glyoxylate cycle: 1, 1
- Proline Synthesis|Proline, 4-hydroxyproline uptake and utilization|Glutamate dehydrogenases|Glutamine, Glutamate, Aspartate and Asparagine Biosynthesis|Arginine and Ornithine Degradation: 1, 1
- Dehydrogenase complexes|TCA Cycle|Pyruvate metabolism II: acetyl-CoA, acetogenesis from pyruvate: 1, 1
- Ribosome biogenesis bacterial|tRNA modification Bacteria|rRNA modification Bacteria: 1, 2
- Glycine reductase, sarcosine reductase and betaine reductase: 1, 1
- Common Pathway For Synthesis of Aromatic Compounds (DAHP synthase to chorismate)|Chorismate Synthesis|YgfZ: 1, 1
- UDP-N-acetylmuramate from Fructose-6-phosphate Biosynthesis|Sialic Acid Metabolism: 1, 1
- Dehydrogenase complexes|Methionine Degradation|Pyruvate metabolism II: acetyl-CoA, acetogenesis from pyruvate: 1, 4
- Ammonia assimilation: 1, 1
- Dehydrogenase complexes|Pyruvate metabolism II: acetyl-CoA, acetogenesis from pyruvate: 1, 1
- Glycolysis and Gluconeogenesis, including Archaeal enzymes|Calvin-Benson cycle: 1, 1
- Purine Utilization: 1, 1
- Calvin-Benson cycle|Pyridoxin (Vitamin B6) Biosynthesis|Glutaredoxins|Redox-dependent regulation of nucleus processes|Glycolysis and Gluconeogenesis|Entner-Doudoroff Pathway: 1, 1
- F0F1-type ATP synthase: 1, 7
- Fructose utilization: 1, 1
- Proline Synthesis|Proline, 4-hydroxyproline uptake and utilization: 1, 1
- De Novo Pyrimidine Synthesis|Allantoin degradation|YgfZ|Zinc regulated enzymes: 1, 1
- Deoxyribose and Deoxynucleoside Catabolism|pyrimidine conversions: 1, 1
- Inositol catabolism: 1, 1
- Glycine and Serine Utilization|Serine Biosynthesis|Glycine cleavage system|Serine-glyoxylate cycle|Glycine Biosynthesis|Folate Biosynthesis|Flavohaemoglobin|Photorespiration (oxidative C2 cycle)|Folate Biosynthesis (Phoenix Copy)|5-FCL-like protein: 1, 1
- One-carbon metabolism by tetrahydropterines|Serine-glyoxylate cycle: 1, 1
- Glyoxylate bypass|Glyoxylate Synthesis: 1, 1
- Dehydrogenase complexes|TCA Cycle|Serine-glyoxylate cycle: 1, 2
- Pentose phosphate pathway|YgfZ|De Novo Purine Biosynthesis: 1, 1
- Lipid A-Ara4N pathway ( Polymyxin resistance )|Streptococcal Hyaluronic Acid Capsule|Sucrose Metabolism|Teichuronic acid biosynthesis: 1, 1
- Glutamate dehydrogenases|Glutamine, Glutamate, Aspartate and Asparagine Biosynthesis: 1, 1
- Menaquinone and Phylloquinone Biosynthesis|Muconate lactonizing enzyme family: 1, 2
- Histidine Degradation|Hydantoin metabolism: 1, 1
- Cyanate hydrolysis|Zinc regulated enzymes|CO2 uptake, carboxysome|Carboxysome|Bacterial cyanide production and tolerance mechanisms: 1, 1
- De Novo Pyrimidine Synthesis|Macromolecular synthesis operon: 1, 2
- Glu-tRNA(Gln) transamidation|tRNA aminoacylation|Heme and Siroheme Biosynthesis: 1, 1
- Inorganic Sulfur Assimilation|Biogenesis of cytochrome c oxidases: 1, 1
- Chorismate Synthesis|Phenylalanine synthesis: 1, 1
- cAMP signaling in bacteria|Stringent Response, (p)ppGpp metabolism|Purine conversions: 1, 1
- Glycolysis and Gluconeogenesis, including Archaeal enzymes|Calvin-Benson cycle|Glycolysis and Gluconeogenesis: 1, 1
- Folate Biosynthesis|Folate Biosynthesis (Phoenix Copy)|Chorismate: Intermediate for synthesis of PAPA antibiotics, PABA, anthranilate, 3-hydroxyanthranilate and more.|Tryptophan synthesis: 1, 1
- Histidine Biosynthesis|Purine conversions: 1, 1
- Calvin-Benson cycle|Pentose phosphate pathway|D-ribose utilization|Dihydroxyacetone kinases: 1, 1
- Glycolysis and Gluconeogenesis, including Archaeal enzymes|Threonine and Homoserine Biosynthesis|Entner-Doudoroff Pathway: 1, 1
- Deoxyribose and Deoxynucleoside Catabolism: 1, 1
- Glycolysis and Gluconeogenesis, including Archaeal enzymes|Pyruvate metabolism I: anaplerotic reactions, PEP|Glycolysis and Gluconeogenesis: 1, 1
- Glycerate metabolism|Glycolysis and Gluconeogenesis, including Archaeal enzymes|Pyruvate metabolism I: anaplerotic reactions, PEP|Glycolysis and Gluconeogenesis|Fermentations: Mixed acid|Entner-Doudoroff Pathway: 1, 1
- Glycine and Serine Utilization|Glycine cleavage system|Photorespiration (oxidative C2 cycle)|YgfZ: 1, 2
- Thioredoxin-disulfide reductase|Glycine reductase, sarcosine reductase and betaine reductase|pyrimidine conversions|Wyeosine-MimG Biosynthesis: 1, 1
- Polyamine Metabolism|Putrescine utilization pathways: 1, 4
- Xylose utilization: 1, 2
- Biotin biosynthesis: 1, 2
- Thiamin biosynthesis: 1, 1
- NAD and NADP cofactor biosynthesis global|NAD regulation: 1, 1
- Alginate metabolism|Mannose Metabolism|Perosamine Synthesis Vibrio: 1, 1
- Glycolysis and Gluconeogenesis, including Archaeal enzymes|Calvin-Benson cycle|YgfZ|Glycolysis and Gluconeogenesis|Entner-Doudoroff Pathway: 1, 1
- Glycolysis and Gluconeogenesis, including Archaeal enzymes|Calvin-Benson cycle|MLST|Dihydroxyacetone kinases|Glycolysis and Gluconeogenesis: 1, 1
- Glycine and Serine Utilization|Serine Biosynthesis: 1, 2
- Peptidoglycan Biosynthesis|Peptidoglycan Biosynthesis 2: 1, 1